One subsystem of AGORA2 Enterococcus faecalis TX0635 WH245, a genome-scale metabolic model of Enterococcus faecalis TX0635 WH245, version 2.01: 11 reactions and 1 gene.

1. Cobinamide adenyltransferase, EC 2.5.1.17
   ATP + Cobinamide + H+ <-> Adenosyl cobinamide + triphosphate(5-)  (cytosol)

2. Adenosyl cobinamide kinase, EC 2.7.1.156
   Adenosyl cobinamide + ATP -> Adenosyl cobinamide phosphate + ADP + H+  (cytosol)

3. Adenosyl cobinamide phosphate guanyltransferase, EC 2.7.1.156
   Adenosyl cobinamide phosphate + GTP + H+ -> Adenosine-GDP-cobinamide + Diphosphate  (cytosol)

4. Adenosylcobalamin 5-phosphate synthase, EC 3.1.3.73
   Adenosine-GDP-cobinamide + N1-(alpha-D-ribosyl)-5,6-dimethylbenzimidazole -> Adenosylcobalamin + GMP + H+  (cytosol)

5. Oxygen Independent coproporphyrinogen-III oxidase, EC 1.3.99.22
   2 S-Adenosyl-L-methionine + Coproporphyrinogen III -> 2 CO2 + 2 5-Deoxyadenosine + 2 L-methionine + Protoporphyrinogen IX  (cytosol)

6. protoporphyrinogen oxidase (anaerobic), EC 1.3.3.4
   3 Fumarate + Protoporphyrinogen IX -> Protoporphyrin + 3 Succinate  (cytosol)

7. cob(I)yrinic acid a,c-diamide adenosyltransferase, EC 2.5.1.17
   ATP + Cob(I)yrinate a,c diamide + H+ -> Adenosyl cobyrinate diamide + triphosphate(5-)  (cytosol)
   Genes: 749509.5.1535_31.peg

8. alpha-ribazole 5-phosphate phosphatase, EC 3.1.3.-
   N1-(5-Phospho-alpha-D-ribosyl)-5,6-dimethylbenzimidazole + H2O -> phosphate + N1-(alpha-D-ribosyl)-5,6-dimethylbenzimidazole  (cytosol)

9. uroporphyrinogen methyltransferase, EC 2.1.1.107
   2 S-Adenosyl-L-methionine + Uroporphyrinogen III -> 2 S-Adenosyl-L-homocysteine + dihydrosirohydrochlorin + H+  (cytosol)

10. sirohydrochlorin dehydrogenase (NAD), EC 1.3.1.76, 2.1.1.107
   dihydrosirohydrochlorin + NAD+ -> H+ + NADH + sirohydrochlorin  (cytosol)

11. sirohydrochlorin ferrochelatase, EC 2.1.1.107, 1.3.1.76, 4.99.1.4
   Fe2+ + sirohydrochlorin -> 3 H+ + Siroheme  (cytosol)

Subsystem: Vitamin B12 metabolism